Cardiolipin Biosynthesis CL(14:0/16:0/18:4(6Z,9Z,12Z,15Z)/18:0) (PW201512)

Organism: Homo sapiens
Category: Metabolic

Reactions among these elements:
1. Dihydroxyacetone phosphate + NADH => Glycerol 3-phosphate + NAD; catalyst: Glycerol-3-phosphate dehydrogenase [NAD(+)], cytoplasmic (GPD1)
2. CDP-DG(14:0/16:0) + Glycerol 3-phosphate => PGP(14:0/16:0) + Cytidine monophosphate; catalyst: CDP-diacylglycerol--glycerol-3-phosphate 3-phosphatidyltransferase, mitochondrial
3. Tetradecanoyl-CoA  + Glycerol 3-phosphate => Coenzyme A + LysoPA(14:0/0:0); catalyst: Glycerol-3-phosphate acyltransferase (GPAM), glycerol-3-phosphate acyltransferase

Proteins:
Glycerol-3-phosphate dehydrogenase [NAD(+)], cytoplasmic (GPD1, P21695); 1-Acyl-sn-glycerol-3-phosphate acyltransferase epsilon (AGPAT5, Q9NUQ2); Phosphatidate cytidylyltransferase 2 (CDS2, O95674); CDP-diacylglycerol--glycerol-3-phosphate 3-phosphatidyltransferase, mitochondrial (PGS1, Q32NB8); Phosphatidylglycerophosphatase and protein-tyrosine phosphatase 1 (PTPMT1, Q8WUK0); Cardiolipin synthase (CRLS1, Q9UJA2); Glycerol-3-phosphate acyltransferase

Genes in the diagram:
GPAM

Metabolites:
CDP-DG(14:0/16:0); Coenzyme A; Cytidine monophosphate; Cytidine triphosphate; Dihydroxyacetone phosphate; Glycerol 3-phosphate; Hydrogen Ion; LysoPA(14:0/0:0); NAD; NADH; PA(14:0/16:0); PG(16:0/16:0); PGP(14:0/16:0); Phosphate; Pyrophosphate; Tetradecanoyl-CoA ; Water

Summary:
Cardiolipin (CL) is an important component of the inner mitochondrial membrane where it constitutes about 20% of the total lipid composition. It is essential for the optimal function of numerous enzymes that are involved in mitochondrial energy metabolism (Wikipedia). Cardiolipin biosynthesis occurs mainly in the mitochondria, but there also exists an alternative synthesis route for CDP-diacylglycerol that takes place in the endoplasmic reticulum. This second route may supplement this pathway. All membrane-localized enzymes are coloured dark green in the image. First, dihydroxyacetone phosphate (or glycerone phosphate) from glycolysis is used by the cytosolic enzyme glycerol-3-phosphate dehydrogenase [NAD(+)] to synthesize sn-glycerol 3-phosphate. Second, the mitochondrial outer membrane enzyme glycerol-3-phosphate acyltransferase esterifies an acyl-group to the sn-1 position of sn-glycerol 3-phosphate to form 1-acyl-sn-glycerol 3-phosphate (lysophosphatidic acid or LPA). Third, the enzyme 1-acyl-sn-glycerol-3-phosphate acyltransferase converts LPA into phosphatidic acid (PA or 1,2-diacyl-sn-glycerol 3-phosphate) by esterifying an acyl-group to the sn-2 position of the glycerol backbone. PA is then transferred to the inner mitochondrial membrane to continue cardiolipin synthesis. Fourth, magnesium-dependent phosphatidate cytidylyltransferase catalyzes the conversion of PA into CDP-diacylglycerol. Fifth, CDP-diacylglycerol--glycerol-3-phosphate 3-phosphatidyltransferase synthesizes phosphatidylglycerophosphate (PGP). Sixth, phosphatidylglycerophosphatase and protein-tyrosine phosphatase dephosphorylates PGP to form phosphatidylglycerol (PG). Last, cardiolipin synthase catalyzes the synthesis of cardiolipin by transferring a phosphatidyl group from a second CDP-diacylglycerol to PG. It requires a divalent metal cation cofactor.

References:
PMID 16678169, PMID 21173190, PMID 22409430, PMID 16460752